Pathway: Aminoacyl-tRNA biosynthesis - Burkholderia cepacia ATCC 25416
KEGG pathway bcep00970
Organism: Burkholderia cepacia ATCC 25416 (Prokaryotes > Bacteria > Betaproteobacteria > Burkholderia)
The steps and any description are KEGG's general ones. This genome's genes are matched to them by orthology.
Class: Genetic Information Processing > Translation

Reactions:
* L-Asparaginyl-tRNA(Asn) => L-Aspartyl-tRNA(Asn). L-Asparaginyl-tRNA(Asn) + L-Glutamate + Orthophosphate + ADP <=> L-Aspartyl-tRNA(Asn) + L-Glutamine + ATP + H2O (R04212, EC 6.3.5.6). Catalysed by aspartyl-tRNA(Asn)/glutamyl-tRNA(Gln) amidotransferase subunit A: APZ15_03455, APZ15_08810; aspartyl-tRNA(Asn)/glutamyl-tRNA(Gln) amidotransferase subunit B: gatB (APZ15_03450); aspartyl-tRNA(Asn)/glutamyl-tRNA(Gln) amidotransferase subunit C: APZ15_03460.
* Glutaminyl-tRNA => L-Glutamyl-tRNA(Gln). Glutaminyl-tRNA + L-Glutamate + Orthophosphate + ADP <=> L-Glutamyl-tRNA(Gln) + L-Glutamine + ATP + H2O (R03905, EC 6.3.5.7). Catalysed by aspartyl-tRNA(Asn)/glutamyl-tRNA(Gln) amidotransferase subunit A: APZ15_03455, APZ15_08810; aspartyl-tRNA(Asn)/glutamyl-tRNA(Gln) amidotransferase subunit B: gatB; aspartyl-tRNA(Asn)/glutamyl-tRNA(Gln) amidotransferase subunit C: APZ15_03460.
* L-Glutamate => L-Glutamyl-tRNA(Glu). tRNA(Glu) + L-Glutamate + ATP <=> L-Glutamyl-tRNA(Glu) + Diphosphate + AMP (R05578, EC 6.1.1.17). Catalysed by glutamyl-tRNA synthetase: APZ15_15280.

Other genes on the map:
* APZ15_05025: tRNA-Ala [K14218]
* APZ15_05225: tRNA-Ala [K14218]
* APZ15_06290: tRNA-Ala [K14218]
* APZ15_15275: tRNA-Ala [K14218]
* APZ15_16410: tRNA-Ala [K14218]
* APZ15_23000: tRNA-Ala [K14218]
* APZ15_33130: tRNA-Ala [K14218]
* APZ15_04700: tRNA-Arg [K14219]
* APZ15_08680: tRNA-Arg [K14219]
* APZ15_08685: tRNA-Arg [K14219]
* APZ15_08690: tRNA-Arg [K14219]
* APZ15_10315: tRNA-Arg [K14219]
* APZ15_17170: tRNA-Arg [K14219]
* APZ15_09195: tRNA-Asn [K14220]
* APZ15_09200: tRNA-Asn [K14220]
* APZ15_14555: tRNA-Asp [K14221]
* APZ15_15245: tRNA-Asp [K14221]
* APZ15_15255: tRNA-Asp [K14221]
* APZ15_15265: tRNA-Asp [K14221]
* APZ15_09445: tRNA-Cys [K14222]
* APZ15_01875: tRNA-Gln [K14223]
* APZ15_15250: tRNA-Glu [K14224]
* APZ15_15260: tRNA-Glu [K14224]
* APZ15_15270: tRNA-Glu [K14224]
* APZ15_05245: tRNA-Gly [K14225]
* APZ15_08320: tRNA-Gly [K14225]
* APZ15_09430: tRNA-Gly [K14225]
* APZ15_09435: tRNA-Gly [K14225]
* APZ15_09440: tRNA-Gly [K14225]
* APZ15_12070: tRNA-His [K14226]
* APZ15_12395: tRNA-His [K14226]
* APZ15_05220: tRNA-Ile [K14227]
* APZ15_06285: tRNA-Ile [K14227]
* APZ15_16415: tRNA-Ile [K14227]
* APZ15_23005: tRNA-Ile [K14227]
* APZ15_33135: tRNA-Ile [K14227]
* APZ15_00225: tRNA-Leu [K14228]
* APZ15_11560: tRNA-Leu [K14228]
* APZ15_11565: tRNA-Leu [K14228]
* APZ15_11585: tRNA-Leu [K14228]
* APZ15_14630: tRNA-Leu [K14228]
* APZ15_16585: tRNA-Leu [K14228]
* APZ15_28010: tRNA-Leu [K14228]
* APZ15_03600: tRNA-Lys [K14229]
* APZ15_07605: tRNA-Lys [K14229]
* APZ15_01160: tRNA-Met [K14230]
* APZ15_11650: tRNA-Met [K14230]
* APZ15_15965: tRNA-Met [K14230]
* APZ15_17180: tRNA-Met [K14230]
* APZ15_19825: tRNA-Met [K14230]
* APZ15_03515: tRNA-Phe [K14231]
* APZ15_06465: tRNA-Pro [K14232]
* APZ15_10270: tRNA-Pro [K14232]
* APZ15_11265: tRNA-Pro [K14232]
* APZ15_08565: tRNA-Ser [K14233]
* APZ15_08640: tRNA-Ser [K14233]
* APZ15_15365: tRNA-Ser [K14233]
* APZ15_16255: tRNA-Ser [K14233]
* APZ15_05250: tRNA-Thr [K14234]
* APZ15_05845: tRNA-Thr [K14234]
* APZ15_08765: tRNA-Thr [K14234]
* APZ15_05260: tRNA-Trp [K14235]
* APZ15_05240: tRNA-Tyr [K14236]
* APZ15_04035: tRNA-Val [K14237]
* APZ15_11200: tRNA-Val [K14237]
* APZ15_14560: tRNA-Val [K14237]
* APZ15_16055: tRNA-Val [K14237]
* APZ15_19310: tRNA-Sec [K14238]
